Pathway: Biosynthesis of amino acids - Thalassospira sp. GO-4
KEGG pathway thgo01230
Organism: Thalassospira sp. GO-4 (Prokaryotes > Bacteria > Alphaproteobacteria > Thalassospira)
Genes are placed on KEGG's reference pathway by orthology. The organism may not use every step.
Class: Pathway map

[Valine/isoleucine biosynthesis, pyruvate => valine / 2-oxobutanoate => isoleucine (module M00019, complete in this genome)]
1) Pyruvate => (S)-2-Acetolactate. (S)-2-Acetolactate + CO2 <=> 2 Pyruvate (R00226, EC 2.2.1.6). Catalysed by acetolactate synthase I/II/III large subunit: M9H61_05655, M9H61_14685, M9H61_19705; acetolactate synthase I/III small subunit: ilvN (M9H61_19700).
2) (S)-2-Acetolactate <=> 3-Hydroxy-3-methyl-2-oxobutanoic acid (R05071, EC 1.1.1.86). Catalysed by ketol-acid reductoisomerase: ilvC (M9H61_19695).
3) 3-Hydroxy-3-methyl-2-oxobutanoic acid => (R)-2,3-Dihydroxy-3-methylbutanoate. (R)-2,3-Dihydroxy-3-methylbutanoate + NADP+ <=> 3-Hydroxy-3-methyl-2-oxobutanoic acid + NADPH + H+ (R04440, EC 1.1.1.86). Catalysed by ketol-acid reductoisomerase: ilvC.
- Alternative to steps 2-3: (S)-2-Acetolactate => (R)-2,3-Dihydroxy-3-methylbutanoate. (R)-2,3-Dihydroxy-3-methylbutanoate + NADP+ <=> (S)-2-Acetolactate + NADPH + H+ (R04439, EC 1.1.1.86). Catalysed by ketol-acid reductoisomerase: ilvC.
4) (R)-2,3-Dihydroxy-3-methylbutanoate => 3-Methyl-2-oxobutanoic acid. (R)-2,3-Dihydroxy-3-methylbutanoate <=> 3-Methyl-2-oxobutanoic acid + H2O (R04441, EC 4.2.1.9). Catalysed by dihydroxy-acid dehydratase: ilvD (M9H61_01870), M9H61_20490.
5) 3-Methyl-2-oxobutanoic acid <=> L-Valine. L-Valine + 2-Oxoglutarate <=> 3-Methyl-2-oxobutanoic acid + L-Glutamate (R01214, EC 2.6.1.42). Catalysed by branched-chain amino acid aminotransferase: M9H61_03750, M9H61_08080, M9H61_17820.
6) New starting compound: 2-Oxobutanoate => (S)-2-Aceto-2-hydroxybutanoate. Pyruvate + 2-Oxobutanoate <=> (S)-2-Aceto-2-hydroxybutanoate + CO2 (R08648, EC 2.2.1.6). Catalysed by acetolactate synthase I/II/III large subunit: M9H61_05655, M9H61_14685, M9H61_19705; acetolactate synthase I/III small subunit: ilvN.
7) (S)-2-Aceto-2-hydroxybutanoate <=> (R)-3-Hydroxy-3-methyl-2-oxopentanoate (R05069, EC 1.1.1.86). Catalysed by ketol-acid reductoisomerase: ilvC.
8) (R)-3-Hydroxy-3-methyl-2-oxopentanoate => (R)-2,3-Dihydroxy-3-methylpentanoate. (R)-2,3-Dihydroxy-3-methylpentanoate + NADP+ <=> (R)-3-Hydroxy-3-methyl-2-oxopentanoate + NADPH + H+ (R05068, EC 1.1.1.86). Catalysed by ketol-acid reductoisomerase: ilvC.
9) (R)-2,3-Dihydroxy-3-methylpentanoate => (S)-3-Methyl-2-oxopentanoic acid. (R)-2,3-Dihydroxy-3-methylpentanoate <=> (S)-3-Methyl-2-oxopentanoic acid + H2O (R05070, EC 4.2.1.9). Catalysed by dihydroxy-acid dehydratase: ilvD, M9H61_20490.
10) (S)-3-Methyl-2-oxopentanoic acid <=> L-Isoleucine. L-Isoleucine + 2-Oxoglutarate <=> (S)-3-Methyl-2-oxopentanoic acid + L-Glutamate (R02199, EC 2.6.1.42). Catalysed by branched-chain amino acid aminotransferase: M9H61_03750, M9H61_08080, M9H61_17820.

[Lysine biosynthesis, succinyl-DAP pathway, aspartate => lysine (module M00016, complete in this genome)]
1) L-Aspartate => 4-Phospho-L-aspartate. ATP + L-Aspartate <=> ADP + 4-Phospho-L-aspartate (R00480, EC 2.7.2.4). Catalysed by aspartate kinase: M9H61_04255, M9H61_19995.
2) 4-Phospho-L-aspartate => L-Aspartate 4-semialdehyde. L-Aspartate 4-semialdehyde + Orthophosphate + NADP+ <=> 4-Phospho-L-aspartate + NADPH + H+ (R02291, EC 1.2.1.11). Catalysed by aspartate-semialdehyde dehydrogenase: M9H61_11435, M9H61_12425.
3) L-Aspartate 4-semialdehyde => (2S,4S)-4-Hydroxy-2,3,4,5-tetrahydrodipicolinate. L-Aspartate 4-semialdehyde + Pyruvate <=> (2S,4S)-4-Hydroxy-2,3,4,5-tetrahydrodipicolinate + H2O (R10147, EC 4.3.3.7). Catalysed by 4-hydroxy-tetrahydrodipicolinate synthase: dapA (M9H61_04665), M9H61_17595, M9H61_20445.
4) (2S,4S)-4-Hydroxy-2,3,4,5-tetrahydrodipicolinate => 2,3,4,5-Tetrahydrodipicolinate. 2,3,4,5-Tetrahydrodipicolinate + NAD+ + H2O <=> (2S,4S)-4-Hydroxy-2,3,4,5-tetrahydrodipicolinate + NADH + H+ (R04198, EC 1.17.1.8). Catalysed by 4-hydroxy-tetrahydrodipicolinate reductase: dapB (M9H61_14605). Alternatively: 2,3,4,5-Tetrahydrodipicolinate + NADP+ + H2O <=> (2S,4S)-4-Hydroxy-2,3,4,5-tetrahydrodipicolinate + NADPH + H+ (R04199, EC 1.17.1.8). Catalysed by 4-hydroxy-tetrahydrodipicolinate reductase: dapB.
5) 2,3,4,5-Tetrahydrodipicolinate => N-Succinyl-2-L-amino-6-oxoheptanedioate. Succinyl-CoA + 2,3,4,5-Tetrahydrodipicolinate + H2O <=> CoA + N-Succinyl-2-L-amino-6-oxoheptanedioate (R04365, EC 2.3.1.117). Catalysed by 2,3,4,5-tetrahydropyridine-2,6-dicarboxylate N-succinyltransferase: dapD (M9H61_12635).
6) N-Succinyl-2-L-amino-6-oxoheptanedioate => N-Succinyl-LL-2,6-diaminoheptanedioate. N-Succinyl-LL-2,6-diaminoheptanedioate + 2-Oxoglutarate <=> N-Succinyl-2-L-amino-6-oxoheptanedioate + L-Glutamate (R04475, EC 2.6.1.17). Catalysed by acetylornithine/N-succinyldiaminopimelate aminotransferase: M9H61_12960; N-succinyldiaminopimelate aminotransferase: M9H61_06020.
7) N-Succinyl-LL-2,6-diaminoheptanedioate => LL-2,6-Diaminoheptanedioate. N-Succinyl-LL-2,6-diaminoheptanedioate + H2O <=> Succinate + LL-2,6-Diaminoheptanedioate (R02734, EC 3.5.1.18). Catalysed by succinyl-diaminopimelate desuccinylase: M9H61_08325, dapE (M9H61_12640).
8) LL-2,6-Diaminoheptanedioate <=> meso-2,6-Diaminoheptanedioate (R02735, EC 5.1.1.7). Catalysed by diaminopimelate epimerase: dapF (M9H61_11305).
9) meso-2,6-Diaminoheptanedioate => L-Lysine. meso-2,6-Diaminoheptanedioate <=> L-Lysine + CO2 (R00451, EC 4.1.1.20). Catalysed by diaminopimelate decarboxylase: lysA (M9H61_16655).

[Methionine biosynthesis, aspartate => homoserine => methionine (module M00017, complete in this genome)]
1) L-Aspartate => 4-Phospho-L-aspartate. Reaction R00480 (M9H61_04255, M9H61_19995), as in step 1 of module M00016.
2) 4-Phospho-L-aspartate => L-Aspartate 4-semialdehyde. Reaction R02291 (M9H61_11435, M9H61_12425), as in step 2 of module M00016.
3) L-Aspartate 4-semialdehyde => L-Homoserine. L-Homoserine + NAD+ <=> L-Aspartate 4-semialdehyde + NADH + H+ (R01773, EC 1.1.1.3). Catalysed by homoserine dehydrogenase: M9H61_02500. Alternatively: L-Homoserine + NADP+ <=> L-Aspartate 4-semialdehyde + NADPH + H+ (R01775, EC 1.1.1.3). Catalysed by homoserine dehydrogenase: M9H61_02500.
4) L-Homoserine => O-Succinyl-L-homoserine. Succinyl-CoA + L-Homoserine <=> CoA + O-Succinyl-L-homoserine (R01777, EC 2.3.1.46). Catalysed by homoserine O-acetyltransferase/O-succinyltransferase: M9H61_16560.
5) O-Succinyl-L-homoserine => L-Cystathionine. O-Succinyl-L-homoserine + L-Cysteine <=> L-Cystathionine + Succinate (R03260, EC 2.5.1.48). Catalysed by cystathionine gamma-synthase: M9H61_02655.
6) From the product of step 3: L-Homoserine => O-Phospho-L-homoserine. ATP + L-Homoserine <=> ADP + O-Phospho-L-homoserine (R01771, EC 2.7.1.39). Catalysed by homoserine kinase type II: M9H61_16780.
7) O-Phospho-L-homoserine => L-Cystathionine. Reaction R13363. No gene is listed for this step.
8) L-Cystathionine => L-Homocysteine. L-Cystathionine + H2O <=> L-Homocysteine + Ammonia + Pyruvate (R01286, EC 4.4.1.13). Catalysed by cysteine-S-conjugate beta-lyase: metC (M9H61_02780).
9) L-Homocysteine => L-Methionine. 5-Methyltetrahydrofolate + L-Homocysteine <=> Tetrahydrofolate + L-Methionine (R00946, EC 2.1.1.13). Catalysed by 5-methyltetrahydrofolate--homocysteine methyltransferase: metH (M9H61_18975).

[Histidine biosynthesis, PRPP => histidine (module M00026, complete in this genome)]
1) 5-Phospho-alpha-D-ribose 1-diphosphate => 1-(5-Phospho-D-ribosyl)-ATP. 1-(5-Phospho-D-ribosyl)-ATP + Diphosphate <=> ATP + 5-Phospho-alpha-D-ribose 1-diphosphate (R01071, EC 2.4.2.17). Catalysed by ATP phosphoribosyltransferase: hisG (M9H61_19610); ATP phosphoribosyltransferase regulatory subunit: M9H61_03025.
2) 1-(5-Phospho-D-ribosyl)-ATP => Phosphoribosyl-AMP. 1-(5-Phospho-D-ribosyl)-ATP + H2O <=> Phosphoribosyl-AMP + Diphosphate (R04035, EC 3.6.1.31). Catalysed by phosphoribosyl-ATP pyrophosphohydrolase: M9H61_13975.
3) Phosphoribosyl-AMP => 5-(5-Phospho-D-ribosylaminoformimino)-1-(5-phosphoribosyl)-imidazole-4-carboxamide. Phosphoribosyl-AMP + H2O <=> 5-(5-Phospho-D-ribosylaminoformimino)-1-(5-phosphoribosyl)-imidazole-4-carboxamide (R04037, EC 3.5.4.19). Catalysed by phosphoribosyl-AMP cyclohydrolase: hisI (M9H61_02760).
4) 5-(5-Phospho-D-ribosylaminoformimino)-1-(5-phosphoribosyl)-imidazole-4-carboxamide <=> N-(5'-Phospho-D-1'-ribulosylformimino)-5-amino-1-(5''-phospho-D-ribosyl)-4-imidazolecarboxamide (R04640, EC 5.3.1.16). Catalysed by phosphoribosylformimino-5-aminoimidazole carboxamide ribotide isomerase: hisA (M9H61_13965).
5) N-(5'-Phospho-D-1'-ribulosylformimino)-5-amino-1-(5''-phospho-D-ribosyl)-4-imidazolecarboxamide => D-erythro-1-(Imidazol-4-yl)glycerol 3-phosphate. N-(5'-Phospho-D-1'-ribulosylformimino)-5-amino-1-(5''-phospho-D-ribosyl)-4-imidazolecarboxamide + L-Glutamine <=> D-erythro-1-(Imidazol-4-yl)glycerol 3-phosphate + 1-(5'-Phosphoribosyl)-5-amino-4-imidazolecarboxamide + L-Glutamate (R04558, EC 4.3.2.10). Catalysed by imidazole glycerol-phosphate synthase subunit HisF: hisF (M9H61_13970), M9H61_17505; imidazole glycerol-phosphate synthase subunit HisH: hisH (M9H61_13955), hisH (M9H61_17500).
6) D-erythro-1-(Imidazol-4-yl)glycerol 3-phosphate => 3-(Imidazol-4-yl)-2-oxopropyl phosphate. D-erythro-1-(Imidazol-4-yl)glycerol 3-phosphate <=> 3-(Imidazol-4-yl)-2-oxopropyl phosphate + H2O (R03457, EC 4.2.1.19). Catalysed by imidazoleglycerol-phosphate dehydratase: hisB (M9H61_13945).
7) 3-(Imidazol-4-yl)-2-oxopropyl phosphate => L-Histidinol phosphate. L-Histidinol phosphate + 2-Oxoglutarate <=> 3-(Imidazol-4-yl)-2-oxopropyl phosphate + L-Glutamate (R03243, EC 2.6.1.9). Catalysed by histidinol-phosphate aminotransferase: hisC (M9H61_16570).
8) L-Histidinol phosphate => L-Histidinol. L-Histidinol phosphate + H2O <=> L-Histidinol + Orthophosphate (R03013, EC 3.1.3.15). Catalysed by histidinol-phosphatase: hisN (M9H61_15695).
9) L-Histidinol => L-Histidinal. L-Histidinol + NAD+ <=> L-Histidinal + NADH + H+ (R03012, EC 1.1.1.23). Catalysed by histidinol dehydrogenase: hisD (M9H61_19615).
10) L-Histidinal => L-Histidine. L-Histidinal + H2O + NAD+ <=> L-Histidine + NADH + H+ (R01163, EC 1.1.1.23). Catalysed by histidinol dehydrogenase: hisD.

[Shikimate pathway, phosphoenolpyruvate + erythrose-4P => chorismate (module M00022, complete in this genome)]
1) Phosphoenolpyruvate + D-Erythrose 4-phosphate => 2-Dehydro-3-deoxy-D-arabino-heptonate 7-phosphate. Phosphoenolpyruvate + D-Erythrose 4-phosphate + H2O <=> 2-Dehydro-3-deoxy-D-arabino-heptonate 7-phosphate + Orthophosphate (R01826, EC 2.5.1.54). Catalysed by 3-deoxy-7-phosphoheptulonate synthase: M9H61_09415.
2) 2-Dehydro-3-deoxy-D-arabino-heptonate 7-phosphate => 3-Dehydroquinate. 2-Dehydro-3-deoxy-D-arabino-heptonate 7-phosphate <=> 3-Dehydroquinate + Orthophosphate (R03083, EC 4.2.3.4). Catalysed by 3-dehydroquinate synthase: aroB (M9H61_10950).
3) 3-Dehydroquinate => 3-Dehydroshikimate. 3-Dehydroquinate <=> 3-Dehydroshikimate + H2O (R03084, EC 4.2.1.10). Catalysed by 3-dehydroquinate dehydratase II: M9H61_06410, aroQ (M9H61_12700).
4) 3-Dehydroshikimate => Shikimate. Shikimate + NADP+ <=> 3-Dehydroshikimate + NADPH + H+ (R02413, EC 1.1.1.25). Catalysed by shikimate dehydrogenase: M9H61_14185.
5) Shikimate => Shikimate 3-phosphate. ATP + Shikimate <=> ADP + Shikimate 3-phosphate (R02412, EC 2.7.1.71). Catalysed by shikimate kinase: M9H61_10955.
6) Shikimate 3-phosphate => 5-O-(1-Carboxyvinyl)-3-phosphoshikimate. Phosphoenolpyruvate + Shikimate 3-phosphate <=> Orthophosphate + 5-O-(1-Carboxyvinyl)-3-phosphoshikimate (R03460, EC 2.5.1.19). Catalysed by 3-phosphoshikimate 1-carboxyvinyltransferase: aroA (M9H61_13290).
7) 5-O-(1-Carboxyvinyl)-3-phosphoshikimate => Chorismate. 5-O-(1-Carboxyvinyl)-3-phosphoshikimate <=> Chorismate + Orthophosphate (R01714, EC 4.2.3.5). Catalysed by chorismate synthase: aroC (M9H61_01400).

[Tryptophan biosynthesis, chorismate => tryptophan (module M00023, complete in this genome)]
1) Chorismate => Anthranilate. Chorismate + Ammonia <=> Anthranilate + Pyruvate + H2O (R00985, EC 4.1.3.27). Catalysed by anthranilate synthase component I: trpE (M9H61_04765); anthranilate synthase component II: M9H61_04775; anthranilate synthase: M9H61_12525. Alternatively: Chorismate + L-Glutamine <=> Anthranilate + Pyruvate + L-Glutamate (R00986, EC 4.1.3.27). Catalysed by anthranilate synthase component I: trpE; anthranilate synthase component II: M9H61_04775; anthranilate synthase: M9H61_12525.
2) Anthranilate => N-(5-Phospho-D-ribosyl)anthranilate. N-(5-Phospho-D-ribosyl)anthranilate + Diphosphate <=> Anthranilate + 5-Phospho-alpha-D-ribose 1-diphosphate (R01073, EC 2.4.2.18). Catalysed by anthranilate phosphoribosyltransferase: trpD (M9H61_04780).
3) N-(5-Phospho-D-ribosyl)anthranilate <=> 1-(2-Carboxyphenylamino)-1-deoxy-D-ribulose 5-phosphate (R03509, EC 5.3.1.24). Catalysed by phosphoribosylanthranilate isomerase: M9H61_12515.
4) 1-(2-Carboxyphenylamino)-1-deoxy-D-ribulose 5-phosphate => Indoleglycerol phosphate. 1-(2-Carboxyphenylamino)-1-deoxy-D-ribulose 5-phosphate <=> Indoleglycerol phosphate + CO2 + H2O (R03508, EC 4.1.1.48). Catalysed by indole-3-glycerol phosphate synthase: trpC (M9H61_04785).
5) Indoleglycerol phosphate => L-Tryptophan. L-Serine + Indoleglycerol phosphate <=> L-Tryptophan + D-Glyceraldehyde 3-phosphate + H2O (R02722, EC 4.2.1.20). Catalysed by tryptophan synthase alpha chain: trpA (M9H61_14640); tryptophan synthase beta chain: trpB (M9H61_14645).

[Ornithine biosynthesis, glutamate => ornithine (module M00028, complete in this genome)]
1) L-Glutamate => N-Acetyl-L-glutamate. Acetyl-CoA + L-Glutamate <=> CoA + N-Acetyl-L-glutamate (R00259, EC 2.3.1.1). Catalysed by glutamate N-acetyltransferase / amino-acid N-acetyltransferase: argJ (M9H61_16290).
2) N-Acetyl-L-glutamate => N-Acetyl-L-glutamate 5-phosphate. ATP + N-Acetyl-L-glutamate <=> ADP + N-Acetyl-L-glutamate 5-phosphate (R02649, EC 2.7.2.8). Catalysed by acetylglutamate kinase: argB (M9H61_09885).
3) N-Acetyl-L-glutamate 5-phosphate => N-Acetyl-L-glutamate 5-semialdehyde. N-Acetyl-L-glutamate 5-semialdehyde + Orthophosphate + NADP+ <=> N-Acetyl-L-glutamate 5-phosphate + NADPH + H+ (R03443, EC 1.2.1.38). Catalysed by N-acetyl-gamma-glutamyl-phosphate reductase: argC (M9H61_02440).
4) N-Acetyl-L-glutamate 5-semialdehyde => N-Acetylornithine. N-Acetylornithine + 2-Oxoglutarate <=> N-Acetyl-L-glutamate 5-semialdehyde + L-Glutamate (R02283, EC 2.6.1.11). Catalysed by acetylornithine/N-succinyldiaminopimelate aminotransferase: M9H61_12960.
5) N-Acetylornithine => L-Ornithine. N-Acetylornithine + H2O <=> Acetate + L-Ornithine (R00669, EC 3.5.1.16). Catalysed by acetylornithine deacetylase: M9H61_05325, argE (M9H61_13035), argE (M9H61_20625). Alternatively: N-Acetylornithine + L-Glutamate <=> L-Ornithine + N-Acetyl-L-glutamate (R02282, EC 2.3.1.35). Catalysed by glutamate N-acetyltransferase / amino-acid N-acetyltransferase: argJ.

[Glycolysis, core module involving three-carbon compounds (module M00002, complete in this genome)]
1) Glycerone phosphate <=> D-Glyceraldehyde 3-phosphate. D-Glyceraldehyde 3-phosphate <=> Glycerone phosphate (R01015, EC 5.3.1.1). Catalysed by triosephosphate isomerase (TIM): tpiA (M9H61_04755).
2) D-Glyceraldehyde 3-phosphate <=> 3-Phospho-D-glyceroyl phosphate. D-Glyceraldehyde 3-phosphate + Orthophosphate + NAD+ <=> 3-Phospho-D-glyceroyl phosphate + NADH + H+ (R01061, EC 1.2.1.12). Catalysed by glyceraldehyde 3-phosphate dehydrogenase (phosphorylating): gap (M9H61_01705).
3) 3-Phospho-D-glyceroyl phosphate <=> 3-Phospho-D-glycerate. ATP + 3-Phospho-D-glycerate <=> ADP + 3-Phospho-D-glyceroyl phosphate (R01512, EC 2.7.2.3). Catalysed by phosphoglycerate kinase: M9H61_11300.
4) 3-Phospho-D-glycerate <=> 2-Phospho-D-glycerate. 2-Phospho-D-glycerate <=> 3-Phospho-D-glycerate (R01518, EC 5.4.2.12). Catalysed by 2,3-bisphosphoglycerate-independent phosphoglycerate mutase: gpmI (M9H61_11245).
5) 2-Phospho-D-glycerate <=> Phosphoenolpyruvate. 2-Phospho-D-glycerate <=> Phosphoenolpyruvate + H2O (R00658, EC 4.2.1.11). Catalysed by enolase 1/2/3: eno (M9H61_04735).
6) Phosphoenolpyruvate => Pyruvate. ATP + Pyruvate <=> ADP + Phosphoenolpyruvate (R00200, EC 2.7.1.40). Catalysed by pyruvate kinase: pyk (M9H61_02340).

[Pentose phosphate pathway, non-oxidative phase, fructose-6P => ribose-5P (module M00007, complete in this genome)]
1) D-Fructose 6-phosphate + D-Glyceraldehyde 3-phosphate <=> D-Erythrose 4-phosphate + D-Xylulose 5-phosphate (R01067, EC 2.2.1.1). Catalysed by transketolase: tkt (M9H61_01710).
2) D-Erythrose 4-phosphate + D-Fructose 6-phosphate <=> Sedoheptulose 7-phosphate + D-Glyceraldehyde 3-phosphate. Sedoheptulose 7-phosphate + D-Glyceraldehyde 3-phosphate <=> D-Erythrose 4-phosphate + D-Fructose 6-phosphate (R08575, EC 2.2.1.2). Catalysed by transaldolase: fsa (M9H61_11715).
3) Sedoheptulose 7-phosphate + D-Glyceraldehyde 3-phosphate <=> D-Ribose 5-phosphate + D-Xylulose 5-phosphate (R01641, EC 2.2.1.1). Catalysed by transketolase: tkt.
4) D-Xylulose 5-phosphate <=> D-Ribulose 5-phosphate. D-Ribulose 5-phosphate <=> D-Xylulose 5-phosphate (R01529, EC 5.1.3.1). Catalysed by ribulose-phosphate 3-epimerase: rpe (M9H61_15080).
5) D-Ribulose 5-phosphate <=> D-Ribose 5-phosphate. D-Ribose 5-phosphate <=> D-Ribulose 5-phosphate (R01056, EC 5.3.1.6). Catalysed by ribose 5-phosphate isomerase B: rpiB (M9H61_04430).

[Serine biosynthesis, glycerate-3P => serine (module M00020, complete in this genome)]
1) 3-Phospho-D-glycerate <=> 3-Phosphonooxypyruvate. 3-Phospho-D-glycerate + NAD+ <=> 3-Phosphonooxypyruvate + NADH + H+ (R01513, EC 1.1.1.95). Catalysed by D-3-phosphoglycerate dehydrogenase / 2-oxoglutarate reductase: serA (M9H61_06435), M9H61_17580.
2) 3-Phosphonooxypyruvate <=> O-Phospho-L-serine. O-Phospho-L-serine + 2-Oxoglutarate <=> 3-Phosphonooxypyruvate + L-Glutamate (R04173, EC 2.6.1.52). Catalysed by phosphoserine aminotransferase: M9H61_03020.
3) O-Phospho-L-serine => L-Serine. O-Phospho-L-serine + H2O <=> L-Serine + Orthophosphate (R00582, EC 3.1.3.3). Catalysed by phosphoserine phosphatase: serB (M9H61_19715).

[Citrate cycle, first carbon oxidation, oxaloacetate => 2-oxoglutarate (module M00010, complete in this genome)]
1) Oxaloacetate + Acetyl-CoA => Citrate. Citrate + CoA <=> Acetyl-CoA + H2O + Oxaloacetate (R00351, EC 2.3.3.1). Catalysed by citrate synthase: M9H61_04815.
2) Citrate => Isocitrate. Citrate <=> cis-Aconitate + H2O (R01325, EC 4.2.1.3). Catalysed by aconitate hydratase A / 2-methylisocitrate dehydratase: acnA (M9H61_17050). Then: Isocitrate <=> cis-Aconitate + H2O (R01900, EC 4.2.1.3). Catalysed by aconitate hydratase A / 2-methylisocitrate dehydratase: acnA. Alternatively: Citrate <=> Isocitrate (R01324, EC 4.2.1.3). Catalysed by aconitate hydratase A / 2-methylisocitrate dehydratase: acnA.
3) Isocitrate => 2-Oxoglutarate. Isocitrate + NADP+ <=> Oxalosuccinate + NADPH + H+ (R01899, EC 1.1.1.42). Catalysed by isocitrate dehydrogenase: M9H61_08610. Then: Oxalosuccinate <=> 2-Oxoglutarate + CO2 (R00268, EC 1.1.1.42). Catalysed by isocitrate dehydrogenase: M9H61_08610. Alternatively: Isocitrate + NADP+ <=> 2-Oxoglutarate + CO2 + NADPH + H+ (R00267, EC 1.1.1.42). Catalysed by isocitrate dehydrogenase: M9H61_08610.

[Proline biosynthesis, glutamate => proline (module M00015, complete in this genome)]
1) L-Glutamate => L-Glutamyl 5-phosphate. ATP + L-Glutamate <=> ADP + L-Glutamyl 5-phosphate (R00239, EC 2.7.2.11). Catalysed by glutamate 5-kinase: proB (M9H61_17645).
2) L-Glutamyl 5-phosphate => L-Glutamate 5-semialdehyde. L-Glutamate 5-semialdehyde + Orthophosphate + NADP+ <=> L-Glutamyl 5-phosphate + NADPH + H+ (R03313, EC 1.2.1.41). Catalysed by glutamate-5-semialdehyde dehydrogenase: M9H61_11180.
3) L-Glutamate 5-semialdehyde => (S)-1-Pyrroline-5-carboxylate. L-Glutamate 5-semialdehyde <=> (S)-1-Pyrroline-5-carboxylate + H2O (R03314). Non-enzymatic.
4) (S)-1-Pyrroline-5-carboxylate => L-Proline. L-Proline + NADP+ <=> (S)-1-Pyrroline-5-carboxylate + NADPH + H+ (R01251, EC 1.5.1.2). Catalysed by pyrroline-5-carboxylate reductase: M9H61_15500, proC (M9H61_17880).

[Arginine biosynthesis, ornithine => arginine (module M00844, complete in this genome)]
1) Carbamoyl phosphate + L-Ornithine => L-Citrulline. Carbamoyl phosphate + L-Ornithine <=> Orthophosphate + L-Citrulline (R01398, EC 2.1.3.3). Catalysed by ornithine carbamoyltransferase: argF (M9H61_12955).
2) L-Citrulline + L-Aspartate => N-(L-Arginino)succinate. ATP + L-Citrulline + L-Aspartate <=> AMP + Diphosphate + N-(L-Arginino)succinate (R01954, EC 6.3.4.5). Catalysed by argininosuccinate synthase: M9H61_13000.
3) N-(L-Arginino)succinate => L-Arginine + Fumarate. N-(L-Arginino)succinate <=> Fumarate + L-Arginine (R01086, EC 4.3.2.1). Catalysed by argininosuccinate lyase: argH (M9H61_16665).

[Isoleucine biosynthesis, pyruvate => 2-oxobutanoate (module M00535, partly present)]
1) Pyruvate => (R)-2-Methylmalate. Reaction R07399. No gene is listed for this step.
2) (R)-2-Methylmalate => 2-Methylmaleate. (R)-2-Methylmalate <=> 2-Methylmaleate + H2O (R03896, EC 4.2.1.35). Catalysed by 3-isopropylmalate/(R)-2-methylmalate dehydratase large subunit: leuC (M9H61_11395); 3-isopropylmalate/(R)-2-methylmalate dehydratase small subunit: leuD (M9H61_11405).
3) 2-Methylmaleate => D-erythro-3-Methylmalate. 2-Methylmaleate + H2O <=> D-erythro-3-Methylmalate (R03898, EC 4.2.1.35). Catalysed by 3-isopropylmalate/(R)-2-methylmalate dehydratase large subunit: leuC; 3-isopropylmalate/(R)-2-methylmalate dehydratase small subunit: leuD.
4) D-erythro-3-Methylmalate => 2-Oxobutanoate. 2-Oxobutanoate + CO2 + NADH + H+ <=> D-erythro-3-Methylmalate + NAD+ (R00994, EC 1.1.1.85). Catalysed by 3-isopropylmalate dehydrogenase: leuB (M9H61_11410).

[Tyrosine biosynthesis, chorismate => arogenate => tyrosine (module M00040, partly present)]
1) Chorismate <=> Prephenate (R01715, EC 5.4.99.5). Catalysed by chorismate mutase / prephenate dehydratase: M9H61_16565.
2) Prephenate => L-Arogenate. Reaction R01731. No gene is listed for this step.
3) L-Arogenate => L-Tyrosine. L-Arogenate + NAD+ <=> L-Tyrosine + CO2 + NADH + H+ (R00732, EC 1.3.1.43). Catalysed by cyclohexadieny/prephenate dehydrogenase: M9H61_16575.

[Formaldehyde assimilation, ribulose monophosphate pathway (module M00345, partly present)]
1) D-Ribulose 5-phosphate + Formaldehyde <=> D-arabino-Hex-3-ulose 6-phosphate. Reaction R05338. No gene is listed for this step.
2) D-arabino-Hex-3-ulose 6-phosphate <=> D-Fructose 6-phosphate. Reaction R05339. No gene is listed for this step.
3) D-Fructose 6-phosphate <=> D-Fructose 1,6-bisphosphate. ATP + D-Fructose 6-phosphate <=> ADP + D-Fructose 1,6-bisphosphate (R00756, EC 2.7.1.11). Catalysed by ATP-dependent phosphofructokinase / diphosphate-dependent phosphofructokinase: M9H61_20155.
4) D-Fructose 1,6-bisphosphate <=> D-Glyceraldehyde 3-phosphate. D-Fructose 1,6-bisphosphate <=> Glycerone phosphate + D-Glyceraldehyde 3-phosphate (R01068, EC 4.1.2.13). Catalysed by fructose-bisphosphate aldolase, class II: fbaA (M9H61_03910).

[Further reactions]
- N-Acetyl-L-citrulline => L-Citrulline. N-Acetyl-L-citrulline + H2O <=> Acetate + L-Citrulline (R09107, EC 3.5.1.16). Catalysed by acetylornithine deacetylase: M9H61_05325, argE.
- L-Threonine => 2-Oxobutanoate. L-Threonine <=> 2-Oxobutanoate + Ammonia (R00996, EC 4.3.1.19). Catalysed by threonine dehydratase: M9H61_02785, M9H61_03000, M9H61_04530, eutB (M9H61_10185).
- L-Methionine => S-Adenosyl-L-methionine. Orthophosphate + Diphosphate + S-Adenosyl-L-methionine <=> ATP + L-Methionine + H2O (R00177, EC 2.5.1.6). Catalysed by S-adenosylmethionine synthetase: metK (M9H61_13760).
- S-Adenosyl-L-homocysteine => S-Ribosyl-L-homocysteine. S-Adenosyl-L-homocysteine + H2O <=> S-Ribosyl-L-homocysteine + Adenine (R00194, EC 3.2.2.9). Catalysed by adenosylhomocysteine nucleosidase: M9H61_14680.
- O-Phospho-L-homoserine => L-Threonine. O-Phospho-L-homoserine + H2O <=> L-Threonine + Orthophosphate (R01466, EC 4.2.3.1). Catalysed by threonine synthase: thrC (M9H61_16895).
- Prephenate => Phenylpyruvate. Prephenate <=> Phenylpyruvate + H2O + CO2 (R01373, EC 4.2.1.51). Catalysed by prephenate dehydratase: M9H61_15710; chorismate mutase / prephenate dehydratase: M9H61_16565.
- Phenylpyruvate => L-Phenylalanine. L-Phenylalanine + 2-Oxoglutarate <=> Phenylpyruvate + L-Glutamate (R00694, EC 2.6.1.1, 2.6.1.9). Catalysed by aspartate aminotransferase: M9H61_17980; histidinol-phosphate aminotransferase: hisC.
- Prephenate => 3-(4-Hydroxyphenyl)pyruvate. Prephenate + NAD+ <=> 3-(4-Hydroxyphenyl)pyruvate + CO2 + NADH + H+ (R01728, EC 1.3.1.12). Catalysed by cyclohexadieny/prephenate dehydrogenase: M9H61_16575.
- 3-(4-Hydroxyphenyl)pyruvate => L-Tyrosine. L-Tyrosine + 2-Oxoglutarate <=> 3-(4-Hydroxyphenyl)pyruvate + L-Glutamate (R00734, EC 2.6.1.1, 2.6.1.9). Catalysed by aspartate aminotransferase: M9H61_17980; histidinol-phosphate aminotransferase: hisC.
- L-Arogenate => L-Phenylalanine. L-Arogenate <=> L-Phenylalanine + H2O + CO2 (R00691, EC 4.2.1.51). Catalysed by prephenate dehydratase: M9H61_15710; chorismate mutase / prephenate dehydratase: M9H61_16565.
- L-Serine => O-Acetyl-L-serine. L-Serine + Acetyl-CoA <=> O-Acetyl-L-serine + CoA (R00586, EC 2.3.1.30). Catalysed by serine O-acetyltransferase: cysE (M9H61_06270).
- D-Ribose 5-phosphate => 5-Phospho-alpha-D-ribose 1-diphosphate. ATP + D-Ribose 5-phosphate <=> AMP + 5-Phospho-alpha-D-ribose 1-diphosphate (R01049, EC 2.7.6.1). Catalysed by ribose-phosphate pyrophosphokinase: M9H61_17920.
- L-Aspartate 4-semialdehyde => L-2,4-Diaminobutanoate. L-Glutamate + L-Aspartate 4-semialdehyde <=> 2-Oxoglutarate + L-2,4-Diaminobutanoate (R06977, EC 2.6.1.76). Catalysed by diaminobutyrate-2-oxoglutarate transaminase: ectB (M9H61_04245).
- Pyruvate => Oxaloacetate. ATP + Pyruvate + HCO3- <=> ADP + Orthophosphate + Oxaloacetate (R00344, EC 6.4.1.1). Catalysed by pyruvate carboxylase: pyc (M9H61_16450).
- 3-Methyl-2-oxobutanoic acid => alpha-Isopropylmalate. alpha-Isopropylmalate + CoA <=> Acetyl-CoA + 3-Methyl-2-oxobutanoic acid + H2O (R01213, EC 2.3.3.13). Catalysed by 2-isopropylmalate synthase: M9H61_00365, cimA (M9H61_09305).
- alpha-Isopropylmalate => (2R,3S)-3-Isopropylmalate. (2R,3S)-3-Isopropylmalate <=> alpha-Isopropylmalate (R10170, EC 4.2.1.33). Catalysed by 3-isopropylmalate/(R)-2-methylmalate dehydratase large subunit: leuC; 3-isopropylmalate/(R)-2-methylmalate dehydratase small subunit: leuD.
- (2R,3S)-3-Isopropylmalate => 4-Methyl-2-oxopentanoate. (2R,3S)-3-Isopropylmalate + NAD+ <=> 4-Methyl-2-oxopentanoate + CO2 + NADH + H+ (R10052, EC 1.1.1.85). Catalysed by 3-isopropylmalate dehydrogenase: leuB.
- L-Aspartate <=> Oxaloacetate. L-Aspartate + 2-Oxoglutarate <=> Oxaloacetate + L-Glutamate (R00355, EC 2.6.1.1). Catalysed by aspartate aminotransferase: M9H61_17980.
- L-Aspartate => L-Asparagine. ATP + L-Aspartate + L-Glutamine + H2O <=> AMP + Diphosphate + L-Asparagine + L-Glutamate (R00578, EC 6.3.5.4). Catalysed by asparagine synthase (glutamine-hydrolysing): asnB (M9H61_07135), asnB (M9H61_17495), asnB (M9H61_19545).
- L-Glutamate => L-Glutamine. ATP + L-Glutamate + Ammonia <=> ADP + Orthophosphate + L-Glutamine (R00253, EC 6.3.1.2). Catalysed by glutamine synthetase: M9H61_01920, M9H61_05210, glnA (M9H61_06030), M9H61_11745, glnT (M9H61_20525).
- L-Glutamine => L-Glutamate. 2 L-Glutamate + NADP+ <=> L-Glutamine + 2-Oxoglutarate + NADPH + H+ (R00114, EC 1.4.1.13). Catalysed by glutamate synthase (NADPH) large chain: gltB (M9H61_16390); glutamate synthase (NADPH) small chain: M9H61_16385.
- L-Threonine <=> Glycine. L-Threonine <=> Glycine + Acetaldehyde (R00751, EC 4.1.2.48). Catalysed by threonine aldolase: M9H61_09510, M9H61_09515.
- Glycine <=> L-Serine. 5,10-Methylenetetrahydrofolate + Glycine + H2O <=> Tetrahydrofolate + L-Serine (R00945, EC 2.1.2.1). Catalysed by glycine hydroxymethyltransferase: M9H61_04425.
- L-Serine => Pyruvate. L-Serine <=> Pyruvate + Ammonia (R00220, EC 4.3.1.17, 4.3.1.19). Catalysed by L-serine dehydratase: M9H61_05235, M9H61_11240; threonine dehydratase: M9H61_02785, M9H61_03000, M9H61_04530, eutB.
- (S)-1-Pyrroline-5-carboxylate => L-Proline. L-Proline + NAD+ <=> (S)-1-Pyrroline-5-carboxylate + NADH + H+ (R01248, EC 1.5.1.2). Catalysed by pyrroline-5-carboxylate reductase: M9H61_15500, proC.
- L-Phenylalanine => L-Tyrosine. Tetrahydrobiopterin + L-Phenylalanine + Oxygen <=> Dihydrobiopterin + L-Tyrosine + H2O (R01795, EC 1.14.16.1). Catalysed by phenylalanine-4-hydroxylase: phhA (M9H61_16240).
- L-Histidinol => L-Histidine. L-Histidinol + 2 NAD+ + H2O <=> L-Histidine + 2 NADH + 2 H+ (R01158, EC 1.1.1.23). Catalysed by histidinol dehydrogenase: hisD.
- L-Leucine <=> 4-Methyl-2-oxopentanoate. L-Leucine + 2-Oxoglutarate <=> 4-Methyl-2-oxopentanoate + L-Glutamate (R01090, EC 2.6.1.42). Catalysed by branched-chain amino acid aminotransferase: M9H61_03750, M9H61_08080, M9H61_17820.

[Modules complete in this genome]
- Valine/isoleucine biosynthesis, pyruvate => valine / 2-oxobutanoate => isoleucine (M00019)
- Serine biosynthesis, glycerate-3P => serine (M00020)
- Cysteine biosynthesis, serine => cysteine (M00021)
- Shikimate pathway, phosphoenolpyruvate + erythrose-4P => chorismate (M00022)
- Tryptophan biosynthesis, chorismate => tryptophan (M00023)
- Histidine biosynthesis, PRPP => histidine (M00026)
- Ornithine biosynthesis, glutamate => ornithine (M00028)
- Ectoine biosynthesis, aspartate => ectoine (M00033)
- Citrate cycle, first carbon oxidation, oxaloacetate => 2-oxoglutarate (M00010)
- Glycolysis, core module involving three-carbon compounds (M00002)
- PRPP biosynthesis, ribose-5P => PRPP (M00005)
- Pentose phosphate pathway, non-oxidative phase, fructose-6P => ribose-5P (M00007)
- Proline biosynthesis, glutamate => proline (M00015)
- Lysine biosynthesis, succinyl-DAP pathway, aspartate => lysine (M00016)
- Methionine biosynthesis, aspartate => homoserine => methionine (M00017)
- Threonine biosynthesis, aspartate => homoserine => threonine (M00018)
- Isoleucine biosynthesis, threonine => 2-oxobutanoate => isoleucine (M00570)
- Leucine biosynthesis, 2-oxoisovalerate => 2-oxoisocaproate (M00432)
- Arginine biosynthesis, ornithine => arginine (M00844)
